blankName (saracardoso/Metabolic_Models), a genome-scale metabolic model of Homo sapiens: subsystems with one or two reactions

Fatty acid desaturation (odd-chain)
- H+ + heptadecanoyl-CoA + NADPH + O2 → (10Z)-heptadecenoyl-CoA + 2 H2O + NADP+ in the cytosol. MAR02288 (EC 1.14.19.1), encoded by SCD or SCD5. Closed in the default model.
- H+ + heptadecanoyl-CoA + NADPH + O2 → 9-heptadecenoyl-CoA + 2 H2O + NADP+ in the cytosol. MAR02289 (EC 1.14.19.1), encoded by SCD or SCD5.

Lipoic acid metabolism
- H+ + lipoic acid + NADH ⇌ dihydrolipoate + NAD+ in the cytosol. MAR06397 (EC 1.8.1.4), encoded by DLD.

Beta oxidation of odd-chain fatty acids (peroxisomal)
- 10 CoA + 10 H2O + 10 NAD+ + 10 O2 + tricosanoyl-CoA → 10 acetyl-CoA + 10 H+ + 10 H2O2 + 10 NADH + propanoyl-CoA in the peroxisome. MAR03056, no gene assigned. PMID 16756494. Closed in the default model.

Urea cycle
- 2 ATP + CO2 + H2O + NH4+ → 2 ADP + carbamoyl-phosphate + 3 H+ + Pi in the mitochondria. Carbon-Dioxide:Ammonia Ligase (ADP-Forming, Carbamate-Phosphorylating) (EC 6.3.4.16), encoded by CPS1. PMID 15897806, 175068, 2893372, 3886433, 4347313, 7248316. Closed in the default model.
- 4-aminobutanal → 1-pyrroline + H2O in the cytosol. RE0691C, no gene assigned. PMID 10047787, 7040832. Closed in the default model.

Vitamin C metabolism
- monodehydroascorbate → dehydroascorbic acid + H+ in the cytosol. RE2898C (EC 1.1.1.188), no gene assigned. PMID 11160563.

Vitamin B2 metabolism
- FAD + H2O → AMP + 2 H+ + FMN in the extracellular. FAD Diphosphatase, encoded by ENPP1. Closed in the default model.

CoA catabolism
- H2O + CoA → Pi + dephospho-CoA in the extracellular. Lysosomal Acid Phosphorylase (CoA), no gene assigned. Closed in the default model.

Hippurate metabolism
- ATP + CoA + benzoate → AMP + PPi + Benzoyl Coenzyme A in the mitochondria. Benzoyl Coenzyme A Formation, no gene assigned. PMID 20849615, 23342949.
- glycine + Benzoyl Coenzyme A → CoA + H+ + hippurate in the mitochondria. Hippurate (Benzoylglycinate) Formation, no gene assigned. PMID 20849615, 23342949.